Path2Models BMID000000141041: Synthesis and degradation of ketone bodies
Organism: Scheffersomyces stipitis (strain ATCC 58785 / CBS 6054 / NBRC 10063 / NRRL Y-11545)
3 reactions and 3 genes.
The model assigns no subsystems; reactions are grouped by the KEGG pathway of their KEGG reaction, so a group may be only a fragment of its pathway. Arrows are two-way because the pipeline did not curate directions.

1. acetyl-CoA:acetoacetyl-CoA C-acetyltransferase (thioester-hydrolysing, carboxymethyl-forming), EC 2.3.3.10, 4.1.3.5
   H(+) + CoA + (3S)-3-hydroxy-3-methylglutaryl-CoA(5-) <=> acetoacetyl-CoA(4-) + H2O + acetyl-CoA(4-)  (intracellular)
   Genes: ERG13 [PICST_83020]

2. Acetyl-CoA:acetyl-CoA C-acetyltransferase, EC 2.3.1.16, 2.3.1.9
   CoA + acetoacetyl-CoA(4-) <=> 2 acetyl-CoA(4-)  (intracellular)
   Genes: ERG10 [PICST_31707]

3. succinyl-CoA:acetoacetate CoA-transferase, EC 2.8.3.5
   acetoacetate + succinyl-CoA(5-) <=> acetoacetyl-CoA(4-) + succinate(2-)  (intracellular)
   Genes: OCA3 [PICST_33142]

Genes: ERG10, ERG13, OCA3